Pathway: Biosynthesis of amino acids - Riemerella anatipestifer ATCC 11845 = DSM 15868
KEGG pathway rai01230
Organism: Riemerella anatipestifer ATCC 11845 = DSM 15868 (Prokaryotes > Bacteria > Bacteroidota > Riemerella)
Projected from a reference pathway through KEGG orthologs, so not all of it need apply to this organism.
Class: Pathway map

[Tryptophan biosynthesis, chorismate => tryptophan (module M00023, complete in this genome)]
Step 1: Chorismate => Anthranilate. Chorismate + Ammonia <=> Anthranilate + Pyruvate + H2O (R00985, EC 4.1.3.27). Catalysed by anthranilate synthase component I: RA0C_0447; anthranilate synthase component II: RA0C_0446. Alternatively: Chorismate + L-Glutamine <=> Anthranilate + Pyruvate + L-Glutamate (R00986, EC 4.1.3.27). Catalysed by anthranilate synthase component I: RA0C_0447; anthranilate synthase component II: RA0C_0446.
Step 2: Anthranilate => N-(5-Phospho-D-ribosyl)anthranilate. N-(5-Phospho-D-ribosyl)anthranilate + Diphosphate <=> Anthranilate + 5-Phospho-alpha-D-ribose 1-diphosphate (R01073, EC 2.4.2.18). Catalysed by anthranilate phosphoribosyltransferase: RA0C_0445.
Step 3: N-(5-Phospho-D-ribosyl)anthranilate <=> 1-(2-Carboxyphenylamino)-1-deoxy-D-ribulose 5-phosphate (R03509, EC 5.3.1.24). Catalysed by phosphoribosylanthranilate isomerase: RA0C_0442.
Step 4: 1-(2-Carboxyphenylamino)-1-deoxy-D-ribulose 5-phosphate => Indoleglycerol phosphate. 1-(2-Carboxyphenylamino)-1-deoxy-D-ribulose 5-phosphate <=> Indoleglycerol phosphate + CO2 + H2O (R03508, EC 4.1.1.48). Catalysed by indole-3-glycerol phosphate synthase: RA0C_0443.
Step 5: Indoleglycerol phosphate => L-Tryptophan. L-Serine + Indoleglycerol phosphate <=> L-Tryptophan + D-Glyceraldehyde 3-phosphate + H2O (R02722, EC 4.2.1.20). Catalysed by tryptophan synthase alpha chain: RA0C_0439; tryptophan synthase beta chain: RA0C_0441.

[Glycolysis, core module involving three-carbon compounds (module M00002, complete in this genome)]
Step 1: Glycerone phosphate <=> D-Glyceraldehyde 3-phosphate. D-Glyceraldehyde 3-phosphate <=> Glycerone phosphate (R01015, EC 5.3.1.1). Catalysed by triosephosphate isomerase (TIM): RA0C_0474.
Step 2: D-Glyceraldehyde 3-phosphate <=> 3-Phospho-D-glyceroyl phosphate. D-Glyceraldehyde 3-phosphate + Orthophosphate + NAD+ <=> 3-Phospho-D-glyceroyl phosphate + NADH + H+ (R01061, EC 1.2.1.12). Catalysed by glyceraldehyde 3-phosphate dehydrogenase (phosphorylating): RA0C_0827.
Step 3: 3-Phospho-D-glyceroyl phosphate <=> 3-Phospho-D-glycerate. ATP + 3-Phospho-D-glycerate <=> ADP + 3-Phospho-D-glyceroyl phosphate (R01512, EC 2.7.2.3). Catalysed by phosphoglycerate kinase: RA0C_1356.
Step 4: 3-Phospho-D-glycerate <=> 2-Phospho-D-glycerate. 2-Phospho-D-glycerate <=> 3-Phospho-D-glycerate (R01518, EC 5.4.2.12). Catalysed by 2,3-bisphosphoglycerate-independent phosphoglycerate mutase: RA0C_0370.
Step 5: 2-Phospho-D-glycerate <=> Phosphoenolpyruvate. 2-Phospho-D-glycerate <=> Phosphoenolpyruvate + H2O (R00658, EC 4.2.1.11). Catalysed by enolase 1/2/3: RA0C_1124.
Step 6: Phosphoenolpyruvate => Pyruvate. ATP + Pyruvate <=> ADP + Phosphoenolpyruvate (R00200, EC 2.7.1.40). Catalysed by pyruvate kinase: RA0C_1240.

[Citrate cycle, first carbon oxidation, oxaloacetate => 2-oxoglutarate (module M00010, complete in this genome)]
Step 1: Oxaloacetate + Acetyl-CoA => Citrate. Citrate + CoA <=> Acetyl-CoA + H2O + Oxaloacetate (R00351, EC 2.3.3.1). Catalysed by citrate synthase: RA0C_1125.
Step 2: Citrate => Isocitrate. Citrate <=> cis-Aconitate + H2O (R01325, EC 4.2.1.3). Catalysed by aconitate hydratase A / 2-methylisocitrate dehydratase: RA0C_2093. Then: Isocitrate <=> cis-Aconitate + H2O (R01900, EC 4.2.1.3). Catalysed by aconitate hydratase A / 2-methylisocitrate dehydratase: RA0C_2093. Alternatively: Citrate <=> Isocitrate (R01324, EC 4.2.1.3). Catalysed by aconitate hydratase A / 2-methylisocitrate dehydratase: RA0C_2093.
Step 3: Isocitrate => 2-Oxoglutarate. Isocitrate + NADP+ <=> Oxalosuccinate + NADPH + H+ (R01899, EC 1.1.1.42). Catalysed by isocitrate dehydrogenase: RA0C_0407. Then: Oxalosuccinate <=> 2-Oxoglutarate + CO2 (R00268, EC 1.1.1.42). Catalysed by isocitrate dehydrogenase: RA0C_0407. Alternatively: Isocitrate + NADP+ <=> 2-Oxoglutarate + CO2 + NADPH + H+ (R00267, EC 1.1.1.42). Catalysed by isocitrate dehydrogenase: RA0C_0407.

[Cysteine biosynthesis, serine => cysteine (module M00021, complete in this genome)]
Step 1: L-Serine => O-Acetyl-L-serine. L-Serine + Acetyl-CoA <=> O-Acetyl-L-serine + CoA (R00586, EC 2.3.1.30). Catalysed by serine O-acetyltransferase: RA0C_1103, RA0C_1923.
Step 2: O-Acetyl-L-serine + Hydrogen sulfide => L-Cysteine. O-Acetyl-L-serine + Hydrogen sulfide <=> L-Cysteine + Acetate (R00897, EC 2.5.1.47). Catalysed by cysteine synthase: RA0C_1924.

[Lysine biosynthesis, succinyl-DAP pathway, aspartate => lysine (module M00016, partly present)]
Step 1: L-Aspartate => 4-Phospho-L-aspartate. ATP + L-Aspartate <=> ADP + 4-Phospho-L-aspartate (R00480, EC 2.7.2.4). Catalysed by aspartate kinase: RA0C_0853; bifunctional aspartokinase / homoserine dehydrogenase 1: RA0C_1869.
Step 2: 4-Phospho-L-aspartate => L-Aspartate 4-semialdehyde. L-Aspartate 4-semialdehyde + Orthophosphate + NADP+ <=> 4-Phospho-L-aspartate + NADPH + H+ (R02291, EC 1.2.1.11). Catalysed by aspartate-semialdehyde dehydrogenase: RA0C_1338.
Step 3: L-Aspartate 4-semialdehyde => (2S,4S)-4-Hydroxy-2,3,4,5-tetrahydrodipicolinate. L-Aspartate 4-semialdehyde + Pyruvate <=> (2S,4S)-4-Hydroxy-2,3,4,5-tetrahydrodipicolinate + H2O (R10147, EC 4.3.3.7). Catalysed by 4-hydroxy-tetrahydrodipicolinate synthase: RA0C_0226.
Step 4: (2S,4S)-4-Hydroxy-2,3,4,5-tetrahydrodipicolinate => 2,3,4,5-Tetrahydrodipicolinate. 2,3,4,5-Tetrahydrodipicolinate + NAD+ + H2O <=> (2S,4S)-4-Hydroxy-2,3,4,5-tetrahydrodipicolinate + NADH + H+ (R04198, EC 1.17.1.8). Catalysed by 4-hydroxy-tetrahydrodipicolinate reductase: RA0C_0330. Alternatively: 2,3,4,5-Tetrahydrodipicolinate + NADP+ + H2O <=> (2S,4S)-4-Hydroxy-2,3,4,5-tetrahydrodipicolinate + NADPH + H+ (R04199, EC 1.17.1.8). Catalysed by 4-hydroxy-tetrahydrodipicolinate reductase: RA0C_0330.
Step 5: 2,3,4,5-Tetrahydrodipicolinate => N-Succinyl-2-L-amino-6-oxoheptanedioate. Succinyl-CoA + 2,3,4,5-Tetrahydrodipicolinate + H2O <=> CoA + N-Succinyl-2-L-amino-6-oxoheptanedioate (R04365, EC 2.3.1.117). Catalysed by 2,3,4,5-tetrahydropyridine-2,6-dicarboxylate N-succinyltransferase: RA0C_0347.
Step 6: N-Succinyl-2-L-amino-6-oxoheptanedioate => N-Succinyl-LL-2,6-diaminoheptanedioate. N-Succinyl-LL-2,6-diaminoheptanedioate + 2-Oxoglutarate <=> N-Succinyl-2-L-amino-6-oxoheptanedioate + L-Glutamate (R04475, EC 2.6.1.17). Catalysed by acetylornithine/N-succinyldiaminopimelate aminotransferase: RA0C_1914.
Step 7: N-Succinyl-LL-2,6-diaminoheptanedioate => LL-2,6-Diaminoheptanedioate. Reaction R02734. No gene is listed for this step.
Step 8: LL-2,6-Diaminoheptanedioate <=> meso-2,6-Diaminoheptanedioate (R02735, EC 5.1.1.7). Catalysed by diaminopimelate epimerase: RA0C_0652.
Step 9: meso-2,6-Diaminoheptanedioate => L-Lysine. meso-2,6-Diaminoheptanedioate <=> L-Lysine + CO2 (R00451, EC 4.1.1.20). Catalysed by diaminopimelate decarboxylase: RA0C_1282.

[Methionine biosynthesis, aspartate => homoserine => methionine (module M00017, partly present)]
Step 1: L-Aspartate => 4-Phospho-L-aspartate. Reaction R00480 (RA0C_0853, RA0C_1869), as in step 1 of module M00016.
Step 2: 4-Phospho-L-aspartate => L-Aspartate 4-semialdehyde. Reaction R02291 (RA0C_1338), as in step 2 of module M00016.
Step 3: L-Aspartate 4-semialdehyde => L-Homoserine. L-Homoserine + NAD+ <=> L-Aspartate 4-semialdehyde + NADH + H+ (R01773, EC 1.1.1.3). Catalysed by bifunctional aspartokinase / homoserine dehydrogenase 1: RA0C_1869. Alternatively: L-Homoserine + NADP+ <=> L-Aspartate 4-semialdehyde + NADPH + H+ (R01775, EC 1.1.1.3). Catalysed by bifunctional aspartokinase / homoserine dehydrogenase 1: RA0C_1869.
Step 4: L-Homoserine => O-Succinyl-L-homoserine. Succinyl-CoA + L-Homoserine <=> CoA + O-Succinyl-L-homoserine (R01777, EC 2.3.1.46). Catalysed by homoserine O-acetyltransferase/O-succinyltransferase: RA0C_1870.
Step 5: O-Succinyl-L-homoserine => L-Cystathionine. Reaction R03260. No gene is listed for this step.
Step 6: From the product of step 3: L-Homoserine => O-Phospho-L-homoserine. Reaction R01771. No gene is listed for this step.
Step 7: O-Phospho-L-homoserine => L-Cystathionine. Reaction R13363. No gene is listed for this step.
Step 8: L-Cystathionine => L-Homocysteine. Reaction R01286. No gene is listed for this step.
Step 9: L-Homocysteine => L-Methionine. 5-Methyltetrahydrofolate + L-Homocysteine <=> Tetrahydrofolate + L-Methionine (R00946, EC 2.1.1.13). Catalysed by 5-methyltetrahydrofolate--homocysteine methyltransferase: RA0C_2078, RA0C_2079. Alternatively: 5-Methyltetrahydropteroyltri-L-glutamate + L-Homocysteine <=> Tetrahydropteroyltri-L-glutamate + L-Methionine (R04405, EC 2.1.1.14). Catalysed by 5-methyltetrahydropteroyltriglutamate--homocysteine methyltransferase: RA0C_0735.

[Shikimate pathway, phosphoenolpyruvate + erythrose-4P => chorismate (module M00022, partly present)]
Step 1: Phosphoenolpyruvate + D-Erythrose 4-phosphate => 2-Dehydro-3-deoxy-D-arabino-heptonate 7-phosphate. Reaction R01826. No gene is listed for this step.
Step 2: 2-Dehydro-3-deoxy-D-arabino-heptonate 7-phosphate => 3-Dehydroquinate. 2-Dehydro-3-deoxy-D-arabino-heptonate 7-phosphate <=> 3-Dehydroquinate + Orthophosphate (R03083, EC 4.2.3.4). Catalysed by 3-dehydroquinate synthase: RA0C_2074.
Step 3: 3-Dehydroquinate => 3-Dehydroshikimate. 3-Dehydroquinate <=> 3-Dehydroshikimate + H2O (R03084, EC 4.2.1.10). Catalysed by 3-dehydroquinate dehydratase II: RA0C_1453.
Step 4: 3-Dehydroshikimate => Shikimate. Reaction R02413. No gene is listed for this step.
Step 5: Shikimate => Shikimate 3-phosphate. ATP + Shikimate <=> ADP + Shikimate 3-phosphate (R02412, EC 2.7.1.71). Catalysed by shikimate kinase: RA0C_0718.
Step 6: Shikimate 3-phosphate => 5-O-(1-Carboxyvinyl)-3-phosphoshikimate. Phosphoenolpyruvate + Shikimate 3-phosphate <=> Orthophosphate + 5-O-(1-Carboxyvinyl)-3-phosphoshikimate (R03460, EC 2.5.1.19). Catalysed by 3-phosphoshikimate 1-carboxyvinyltransferase: RA0C_1006.
Step 7: 5-O-(1-Carboxyvinyl)-3-phosphoshikimate => Chorismate. 5-O-(1-Carboxyvinyl)-3-phosphoshikimate <=> Chorismate + Orthophosphate (R01714, EC 4.2.3.5). Catalysed by chorismate synthase: RA0C_0760.

[Pentose phosphate pathway, non-oxidative phase, fructose-6P => ribose-5P (module M00007, partly present)]
Step 1: D-Fructose 6-phosphate + D-Glyceraldehyde 3-phosphate <=> D-Erythrose 4-phosphate + D-Xylulose 5-phosphate (R01067, EC 2.2.1.1). Catalysed by transketolase: RA0C_0574, RA0C_0584.
Step 2: D-Erythrose 4-phosphate + D-Fructose 6-phosphate <=> Sedoheptulose 7-phosphate + D-Glyceraldehyde 3-phosphate. Reaction R08575. No gene is listed for this step.
Step 3: Sedoheptulose 7-phosphate + D-Glyceraldehyde 3-phosphate <=> D-Ribose 5-phosphate + D-Xylulose 5-phosphate (R01641, EC 2.2.1.1). Catalysed by transketolase: RA0C_0574, RA0C_0584.
Step 4: D-Xylulose 5-phosphate <=> D-Ribulose 5-phosphate. D-Ribulose 5-phosphate <=> D-Xylulose 5-phosphate (R01529, EC 5.1.3.1). Catalysed by ribulose-phosphate 3-epimerase: RA0C_0912.
Step 5: D-Ribulose 5-phosphate <=> D-Ribose 5-phosphate. D-Ribose 5-phosphate <=> D-Ribulose 5-phosphate (R01056, EC 5.3.1.6). Catalysed by ribose 5-phosphate isomerase B: RA0C_1439.

[Phenylalanine biosynthesis, chorismate => phenylpyruvate => phenylalanine (module M00024, partly present)]
Step 1: Chorismate <=> Prephenate (R01715, EC 5.4.99.5). Catalysed by chorismate mutase: RA0C_0739.
Step 2: Prephenate => Phenylpyruvate. Prephenate <=> Phenylpyruvate + H2O + CO2 (R01373, EC 4.2.1.51). Catalysed by prephenate dehydratase: RA0C_0568.
Step 3: Phenylpyruvate => L-Phenylalanine. L-Phenylalanine + 2-Oxoglutarate <=> Phenylpyruvate + L-Glutamate (R00694, EC 2.6.1.1). Catalysed by aspartate aminotransferase: RA0C_0315, RA0C_0918, RA0C_1393.

[Tyrosine biosynthesis, chorismate => HPP => tyrosine (module M00025, partly present)]
Step 1: Chorismate => Prephenate. Reaction R01715 (RA0C_0739), as in step 1 of module M00024.
Step 2: Prephenate => 3-(4-Hydroxyphenyl)pyruvate. Prephenate + NAD+ <=> 3-(4-Hydroxyphenyl)pyruvate + CO2 + NADH + H+ (R01728, EC 1.3.1.12). Catalysed by prephenate dehydrogenase: RA0C_0076.
Step 3: 3-(4-Hydroxyphenyl)pyruvate => L-Tyrosine. L-Tyrosine + 2-Oxoglutarate <=> 3-(4-Hydroxyphenyl)pyruvate + L-Glutamate (R00734, EC 2.6.1.1). Catalysed by aspartate aminotransferase: RA0C_0315, RA0C_0918, RA0C_1393.

[Serine biosynthesis, glycerate-3P => serine (module M00020, partly present)]
Step 1: 3-Phospho-D-glycerate <=> 3-Phosphonooxypyruvate. 3-Phospho-D-glycerate + NAD+ <=> 3-Phosphonooxypyruvate + NADH + H+ (R01513, EC 1.1.1.95). Catalysed by D-3-phosphoglycerate dehydrogenase / 2-oxoglutarate reductase: RA0C_0356, RA0C_1865.
Step 2: 3-Phosphonooxypyruvate <=> O-Phospho-L-serine. O-Phospho-L-serine + 2-Oxoglutarate <=> 3-Phosphonooxypyruvate + L-Glutamate (R04173, EC 2.6.1.52). Catalysed by phosphoserine aminotransferase: RA0C_0357.
Step 3: O-Phospho-L-serine => L-Serine. Reaction R00582. No gene is listed for this step.

[Formaldehyde assimilation, ribulose monophosphate pathway (module M00345, partly present)]
Step 1: D-Ribulose 5-phosphate + Formaldehyde <=> D-arabino-Hex-3-ulose 6-phosphate. Reaction R05338. No gene is listed for this step.
Step 2: D-arabino-Hex-3-ulose 6-phosphate <=> D-Fructose 6-phosphate. Reaction R05339. No gene is listed for this step.
Step 3: D-Fructose 6-phosphate <=> D-Fructose 1,6-bisphosphate. ATP + D-Fructose 6-phosphate <=> ADP + D-Fructose 1,6-bisphosphate (R00756, EC 2.7.1.11). Catalysed by 6-phosphofructokinase 1: RA0C_0828.
Step 4: D-Fructose 1,6-bisphosphate <=> D-Glyceraldehyde 3-phosphate. D-Fructose 1,6-bisphosphate <=> Glycerone phosphate + D-Glyceraldehyde 3-phosphate (R01068, EC 4.1.2.13). Catalysed by fructose-bisphosphate aldolase, class II: RA0C_1177.

[Further reactions]
- 3-Methyl-2-oxobutanoic acid <=> L-Valine. L-Valine + 2-Oxoglutarate <=> 3-Methyl-2-oxobutanoic acid + L-Glutamate (R01214, EC 2.6.1.42). Catalysed by branched-chain amino acid aminotransferase: RA0C_2004.
- (S)-3-Methyl-2-oxopentanoic acid <=> L-Isoleucine. L-Isoleucine + 2-Oxoglutarate <=> (S)-3-Methyl-2-oxopentanoic acid + L-Glutamate (R02199, EC 2.6.1.42). Catalysed by branched-chain amino acid aminotransferase: RA0C_2004.
- N-Acetyl-L-glutamate 5-semialdehyde => N-Acetylornithine. N-Acetylornithine + 2-Oxoglutarate <=> N-Acetyl-L-glutamate 5-semialdehyde + L-Glutamate (R02283, EC 2.6.1.11). Catalysed by acetylornithine/N-succinyldiaminopimelate aminotransferase: RA0C_1914.
- L-Methionine => S-Adenosyl-L-methionine. Orthophosphate + Diphosphate + S-Adenosyl-L-methionine <=> ATP + L-Methionine + H2O (R00177, EC 2.5.1.6). Catalysed by S-adenosylmethionine synthetase: RA0C_1706.
- S-Adenosyl-L-homocysteine => S-Ribosyl-L-homocysteine. S-Adenosyl-L-homocysteine + H2O <=> S-Ribosyl-L-homocysteine + Adenine (R00194, EC 3.2.2.9). Catalysed by adenosylhomocysteine nucleosidase: RA0C_1962.
- L-Arogenate => L-Phenylalanine. L-Arogenate <=> L-Phenylalanine + H2O + CO2 (R00691, EC 4.2.1.51). Catalysed by prephenate dehydratase: RA0C_0568.
- L-Serine + L-Homocysteine => L-Cystathionine. L-Serine + L-Homocysteine <=> L-Cystathionine + H2O (R01290, EC 4.2.1.22). Catalysed by cystathionine beta-synthase: RA0C_0694.
- D-Ribose 5-phosphate => 5-Phospho-alpha-D-ribose 1-diphosphate. ATP + D-Ribose 5-phosphate <=> AMP + 5-Phospho-alpha-D-ribose 1-diphosphate (R01049, EC 2.7.6.1). Catalysed by ribose-phosphate pyrophosphokinase: RA0C_1528.
- L-Aspartate <=> Oxaloacetate. L-Aspartate + 2-Oxoglutarate <=> Oxaloacetate + L-Glutamate (R00355, EC 2.6.1.1). Catalysed by aspartate aminotransferase: RA0C_0315, RA0C_0918, RA0C_1393.
- L-Aspartate => L-Asparagine. ATP + L-Aspartate + L-Glutamine + H2O <=> AMP + Diphosphate + L-Asparagine + L-Glutamate (R00578, EC 6.3.5.4). Catalysed by asparagine synthase (glutamine-hydrolysing): RA0C_0401, RA0C_0986.
- L-Glutamate => L-Glutamine. ATP + L-Glutamate + Ammonia <=> ADP + Orthophosphate + L-Glutamine (R00253, EC 6.3.1.2). Catalysed by glutamine synthetase: RA0C_1546.
- Glycine <=> L-Serine. 5,10-Methylenetetrahydrofolate + Glycine + H2O <=> Tetrahydrofolate + L-Serine (R00945, EC 2.1.2.1). Catalysed by glycine hydroxymethyltransferase: RA0C_1000.
- L-Serine => Pyruvate. L-Serine <=> Pyruvate + Ammonia (R00220, EC 4.3.1.17). Catalysed by L-serine dehydratase: RA0C_1986.
- O-Phospho-L-serine => L-Cysteine. O-Phospho-L-serine + Hydrogen sulfide <=> L-Cysteine + Orthophosphate (R07274, EC 2.5.1.47). Catalysed by cysteine synthase: RA0C_1924.
- L-Leucine <=> 4-Methyl-2-oxopentanoate. L-Leucine + 2-Oxoglutarate <=> 4-Methyl-2-oxopentanoate + L-Glutamate (R01090, EC 2.6.1.42). Catalysed by branched-chain amino acid aminotransferase: RA0C_2004.

[Modules complete in this genome]
- Cysteine biosynthesis, serine => cysteine (M00021)
- Tryptophan biosynthesis, chorismate => tryptophan (M00023)
- Citrate cycle, first carbon oxidation, oxaloacetate => 2-oxoglutarate (M00010)
- Glycolysis, core module involving three-carbon compounds (M00002)
- PRPP biosynthesis, ribose-5P => PRPP (M00005)
